# 2-Oxocarboxylic acid metabolism - Oceanotoga sp. DSM 15011
KEGG pathway ocs01210
Organism: Oceanotoga sp. DSM 15011 (Prokaryotes > Bacteria > Thermotogota > Oceanotoga)
Projected from a reference pathway through KEGG orthologs, so not all of it need apply to this organism.
Only part of this genome's gene assignments is listed here.
Class: Pathway map

Reactions
- L-Aspartate => 4-Phospho-L-aspartate. ATP + L-Aspartate <=> ADP + 4-Phospho-L-aspartate (R00480, EC 2.7.2.4). Catalysed by aspartate kinase: OF820_02735.
- 4-Phospho-L-aspartate => L-Aspartate 4-semialdehyde. L-Aspartate 4-semialdehyde + Orthophosphate + NADP+ <=> 4-Phospho-L-aspartate + NADPH + H+ (R02291, EC 1.2.1.11). Catalysed by aspartate-semialdehyde dehydrogenase: OF820_02760.
- Links 2-Oxoglutarate + L-Phenylalanine and L-Glutamate + Phenylpyruvate. L-Phenylalanine + 2-Oxoglutarate <=> Phenylpyruvate + L-Glutamate (R00694, EC 2.6.1.1). Catalysed by aspartate aminotransferase: OF820_12840, aspC (OF820_13285).
- Links 2-Oxoglutarate + L-Tyrosine and L-Glutamate + 3-(4-Hydroxyphenyl)pyruvate. L-Tyrosine + 2-Oxoglutarate <=> 3-(4-Hydroxyphenyl)pyruvate + L-Glutamate (R00734, EC 2.6.1.1). Catalysed by aspartate aminotransferase: OF820_12840, aspC.
- 2-Oxoglutarate => Succinyl-CoA. 2 Reduced ferredoxin + Succinyl-CoA + CO2 + 2 H+ <=> 2 Oxidized ferredoxin + 2-Oxoglutarate + CoA (R01197, EC 1.2.7.11, 1.2.7.3). Catalysed by 2-oxoglutarate/2-oxoacid ferredoxin oxidoreductase subunit alpha: OF820_04185, OF820_04580, OF820_05470; 2-oxoglutarate/2-oxoacid ferredoxin oxidoreductase subunit beta: OF820_00710, OF820_04575, OF820_05475; 2-oxoglutarate ferredoxin oxidoreductase subunit delta: OF820_04190, OF820_04585; 2-oxoglutarate ferredoxin oxidoreductase subunit gamma: OF820_00715, OF820_04570.
- 2-Oxoglutarate => Succinyl-CoA. 2-Oxoglutarate + CoA + NAD+ <=> Succinyl-CoA + CO2 + NADH + H+ (R08549, EC 1.2.1.105). Catalysed by dihydrolipoyl dehydrogenase: lpdA (OF820_05495), lpdA (OF820_09875).
- 2-Oxoadipate => Glutaryl-CoA. 2-Oxoadipate + CoA + NAD+ <=> Glutaryl-CoA + CO2 + NADH + H+ (R01933, EC 1.2.1.-). Catalysed by dihydrolipoyl dehydrogenase: lpdA.
- Pyruvate => Acetyl-CoA. Pyruvate + CoA + NAD+ <=> Acetyl-CoA + CO2 + NADH + H+ (R00209, EC 1.2.1.104). Catalysed by pyruvate dehydrogenase E1 component subunit alpha: pdhA (OF820_09890); pyruvate dehydrogenase E1 component subunit beta: OF820_09885; dihydrolipoyl dehydrogenase: lpdA; pyruvate dehydrogenase E2 component (dihydrolipoyllysine-residue acetyltransferase): OF820_09880.
- Pyruvate => Acetyl-CoA. 2 Reduced ferredoxin + Acetyl-CoA + CO2 + 2 H+ <=> 2 Oxidized ferredoxin + Pyruvate + CoA (R01196, EC 1.2.7.1, 1.2.7.11). Catalysed by pyruvate ferredoxin oxidoreductase alpha subunit: porA (OF820_11590); pyruvate ferredoxin oxidoreductase beta subunit: OF820_11585; pyruvate ferredoxin oxidoreductase delta subunit: OF820_11595; pyruvate ferredoxin oxidoreductase gamma subunit: OF820_11600; 2-oxoglutarate/2-oxoacid ferredoxin oxidoreductase subunit alpha: OF820_04185, OF820_04580, OF820_05470; 2-oxoglutarate/2-oxoacid ferredoxin oxidoreductase subunit beta: OF820_00710, OF820_04575, OF820_05475.
- 3-Methyl-2-oxobutanoic acid => 2-Methylpropanoyl-CoA. 3-Methyl-2-oxobutanoic acid + CoA + NAD+ <=> 2-Methylpropanoyl-CoA + CO2 + NADH + H+ (R01210, EC 1.2.1.25). Catalysed by dihydrolipoyl dehydrogenase: lpdA.
- 2-Oxobutanoate => Propanoyl-CoA. 2 Oxidized ferredoxin + 2-Oxobutanoate + CoA <=> 2 Reduced ferredoxin + Propanoyl-CoA + CO2 + 2 H+ (R01199, EC 1.2.7.1). Catalysed by pyruvate ferredoxin oxidoreductase alpha subunit: porA; pyruvate ferredoxin oxidoreductase beta subunit: OF820_11585; pyruvate ferredoxin oxidoreductase delta subunit: OF820_11595; pyruvate ferredoxin oxidoreductase gamma subunit: OF820_11600.
- (S)-3-Methyl-2-oxopentanoic acid => (S)-2-Methylbutanoyl-CoA. (S)-3-Methyl-2-oxopentanoic acid + CoA + NAD+ <=> (S)-2-Methylbutanoyl-CoA + CO2 + NADH + H+ (R03171, EC 1.2.1.25). Catalysed by dihydrolipoyl dehydrogenase: lpdA.
- Oxaloacetate <=> L-Aspartate. L-Aspartate + 2-Oxoglutarate <=> Oxaloacetate + L-Glutamate (R00355, EC 2.6.1.1). Catalysed by aspartate aminotransferase: OF820_12840, aspC.
- 4-Methyl-2-oxopentanoate => 3-Methylbutanoyl-CoA. 4-Methyl-2-oxopentanoate + CoA + NAD+ <=> 3-Methylbutanoyl-CoA + CO2 + NADH + H+ (R01651, EC 1.2.1.25). Catalysed by dihydrolipoyl dehydrogenase: lpdA.

Modules complete in this genome
- Pyruvate oxidation, pyruvate => acetyl-CoA (M00307)
